L-homoserine biosynthesis in an organism or community that the file does not name
Subsystem of Core_model_1_0_0_alpha (Toepfer-Lab/C3-C4_spectrum), a genome-scale metabolic model of an organism or community that the file does not name. It holds 4 reactions.

- ATP + L-ASPARTATE -> L-BETA-ASPARTYL-P + ADP in the plastid. ASPARTATEKIN-RXN:Aspartate kinase (EC 2.7.2.4), no gene assigned.
- L-BETA-ASPARTYL-P + H+ + NADPH -> L-ASPARTATE-SEMIALDEHYDE + Pi + NADP in the plastid. ASPARTATE-SEMIALDEHYDE-DEHYDROGENASE-RXN:Aspartate-semialdehyde dehydrogenase (EC 1.2.1.11), no gene assigned.
- H+ + L-ASPARTATE-SEMIALDEHYDE + NADPH -> HOMO-SER + NADP in the plastid. HOMOSERDEHYDROG-RXN:Homoserine dehydrogenase (EC 1.1.1.3), no gene assigned.
- NADH + H+ + L-ASPARTATE-SEMIALDEHYDE -> HOMO-SER + NAD in the plastid. HOMOSERDEHYDROG-RXN:Homoserine dehydrogenase (EC 1.1.1.3), no gene assigned.